# Methionine Biosynthesis (SMP0394923)

Organism: Klebsiella pneumoniae MGH 78578
Category: Metabolite Pathway / Metabolic
Propagated by homology from SMP0000834

## Description
This pathway shows the biosynthesis of methionine, which is an energy-costly process. Lysine biosynthesis produces L-Aspartate-semialdehyde, which later on is catalyzed to L-homoserine by bifunctional aspartokinase (also named homoserine dehydrogenase) 1 and 2. Homoserine is then activated by O-succinylation to form O-succinyl-L-homoserine via homoserine O-succinyltransferase (metA). Combining with L-cysteine, O-succinyl-L-homoserine form L-cystathionine and succinic acid by cystathionine gamma-synthase (metB). Cleavage of L-cystathionine by cystathionine beta-lyase (metC) or Protein MalY(as ) generates two small molecules: homocysteine and 2-aminoprop-2-enoate. Methionine synthase(MetH) or 5-methyltetrahydropteroyltriglutamate--homocysteine methyltransferase(MetE) will catalyzehomocysteine to form the final product: methionine. In E.coli, MetH can only function with existence of cobalamin (Vitamin B12), which can be available in the guy; without cobalamin, MetE will not be repressed so that it will catalyze the methionine. Methionine can be transported out of cell (into periplasmic space) by leucine efflux transporter.